Pyrimidine metabolism in Propionibacterium acnes (strain SK137)
Subsystem of Path2Models BMID000000141751, a genome-scale metabolic model of Propionibacterium acnes (strain SK137). It holds 69 reactions and 70 genes.
The model assigns no subsystems; reactions are grouped by the KEGG pathway of their KEGG reaction, so a group may be only a fragment of its pathway. Arrows are two-way because the pipeline did not curate directions.

reaction | equation | compartment | EC | gene rule | PMID
MNXR56029_i: ATP:UMP phosphotransferase | UDP + ADP <-> ATP + UMP(2-) | intracellular | 2.7.4.14, 2.7.4.22, 2.7.4.25, 2.7.4.4 | HMPREF0675_4586 or HMPREF0675_4273 or MetaCyc_GHRZ_1263_MONOMER or MetaCyc_GHRZ_1573_MONOMER | -
MNXR56037_i: UMP:diphosphate phospho-alpha-D-ribosyltransferase | uracil + 5-phosphoribosyl diphosphate <-> diphosphate(3-) + UMP(2-) | intracellular | 2.4.2.9 | HMPREF0675_4055 or HMPREF0675_5249 or MetaCyc_GHRZ_1045_MONOMER or MetaCyc_GHRZ_2229_MONOMER | -
MNXR55810_i: Orotidine-5'-phosphate:diphosphate phospho-alpha-D-ribosyl-transferase | orotate + 5-phosphoribosyl diphosphate <-> diphosphate(3-) + orotidine 5'-phosphate(3-) | intracellular | 2.4.2.10 | HMPREF0675_4063 or MetaCyc_GHRZ_1053_MONOMER | -
MNXR3967_i: orotidine-5'-phosphate carboxy-lyase (UMP-forming) | H(+) + orotidine 5'-phosphate(3-) <-> CO(2) + UMP(2-) | intracellular | 4.1.1.23 | HMPREF0675_4062 or MetaCyc_GHRZ_929_MONOMER or MetaCyc_GHRZ_1052_MONOMER | -
MNXR5306_i: ATP:uridine 5'-phosphotransferase | H(+) + ADP + UMP(2-) <-> uridine + ATP | intracellular | 2.7.1.48 | HMPREF0675_4778 | -
MNXR59210_i: UTP:uridine 5'-phosphotransferase | 2 H(+) + UDP + UMP(2-) <-> UTP (3-) + uridine | intracellular | 2.7.1.48 | HMPREF0675_4778 | -
MNXR56043_i: GTP:uridine 5'-phosphotransferase | H(+) + uridine + GTP <-> H(+) + GDP(2-) + UMP(2-) | intracellular | 2.7.1.48 | HMPREF0675_4778 | -
MNXR55181_i: GTP:cytidine 5'-phosphotransferase | H(+) + cytidine + GTP <-> H(+) + GDP(2-) + CMP | intracellular | 2.7.1.-, 2.7.1.48 | HMPREF0675_4778 | -
MNXR56044_i: ITP:uridine 5'-phosphotransferase | 2 H(+) + UMP(2-) + IDP <-> uridine + ITP(3-) | intracellular | 2.7.1.48 | HMPREF0675_4778 | -
MNXR59209_i: ITP:cytidine 5'-phosphotransferase | 2 H(+) + CMP + IDP <-> cytidine + ITP(3-) | intracellular | 2.7.1.48 | HMPREF0675_4778 | -
MNXR1376_i: ATP:cytidine 5'-phosphotransferase | H(+) + CMP + ADP <-> ATP + cytidine | intracellular | 2.7.1.-, 2.7.1.48, 2.7.1.76 | HMPREF0675_4778 | -
MNXR59163_i: UTP:cytidine 5'-phosphotransferase | 2 H(+) + UDP + CMP <-> UTP (3-) + cytidine | intracellular | 2.7.1.48 | HMPREF0675_4778 | -
MNXR59265_i: dATP:cytidine 5'-phosphotransferase | H(+) + CMP + dADP <-> dATP + cytidine | intracellular | 2.7.1.48 | HMPREF0675_4778 | -
MNXR59318_i: dGTP:cytidine 5'-phosphotransferase | 2 H(+) + CMP + dGDP <-> cytidine + dGTP(3-) | intracellular | 2.7.1.48 | HMPREF0675_4778 | -
MNXR59319_i: dTTP:cytidine 5'-phosphotransferase | 2 H(+) + dTDP + CMP <-> cytidine + dTTP(3-) | intracellular | 2.7.1.48 | HMPREF0675_4778 | -
MNXR59359_i: dCTP:cytidine 5'-phosphotransferase | 2 H(+) + CMP + dCDP <-> cytidine + dCTP(3-) | intracellular | 2.7.1.48 | HMPREF0675_4778 | -
MNXR59360_i: dUTP:cytidine 5'-phosphotransferase | 2 H(+) + CMP + dUDP <-> cytidine + dUTP(3-) | intracellular | 2.7.1.48 | HMPREF0675_4778 | -
MNXR1374_i: Cytidine aminohydrolase | H(+) + H2O + cytidine <-> NH4(+) + uridine | intracellular | 3.5.4.5 | HMPREF0675_4783 or MetaCyc_GHRZ_1768_MONOMER | -
MNXR1317_i: UTP:ammonia ligase (ADP-forming) | 2 H(+) + CTP(3-) + ADP + phosphate <-> UTP (3-) + NH4(+) + ATP | intracellular | 6.3.4.2 | HMPREF0675_4439 | -
MNXR1461_i: dCMP aminohydrolase | H(+) + H2O + dCMP(2-) <-> NH4(+) + dUMP | intracellular | 3.5.4.12, 3.5.4.14 | HMPREF0675_5010 | -
MNXR1816_i: dUTP nucleotidohydrolase | H2O + dUTP(3-) <-> H(+) + diphosphate(3-) + dUMP | intracellular | 3.6.1.19, 3.6.1.23 | HMPREF0675_4114 or HMPREF0675_3595 or HMPREF0675_4723 or MetaCyc_GHRZ_1104_MONOMER | -
MNXR56041_i: ATP:dUMP phosphotransferase | dUDP + ADP <-> dUMP + ATP | intracellular | 2.7.4.14, 2.7.4.22, 2.7.4.25, 2.7.4.4, 2.7.4.9, 2.7.4.- | HMPREF0675_3289 | -
MNXR1812_i: ATP:deoxyuridine 5'-phosphotransferase | H(+) + dUMP + ADP <-> ATP + 2'-deoxyuridine | intracellular | 2.7.1.21, 2.7.1.76 | HMPREF0675_4109 or MetaCyc_GHRZ_1099_MONOMER | -
MNXR1478_i: Deoxycytidine aminohydrolase | H(+) + H2O + 2'-deoxycytidine <-> NH4(+) + 2'-deoxyuridine | intracellular | 3.5.4.14, 3.5.4.5 | HMPREF0675_4783 | -
MNXR1813_i: deoxyuridine:orthophosphate 2-deoxy-D-ribosyltransferase | 2'-deoxyuridine + phosphate <-> uracil + 2-deoxy-alpha-D-ribose 1-phosphate(2-) | intracellular | 2.4.2.1, 2.4.2.2, 2.4.2.23, 2.4.2.4 | HMPREF0675_4775 or HMPREF0675_4415 or MetaCyc_GHRZ_1404_MONOMER | -
MNXR5093_i: thymidine:phosphate deoxy-alpha-D-ribosyltransferase | thymidine + phosphate <-> thymine + 2-deoxy-alpha-D-ribose 1-phosphate(2-) | intracellular | 2.4.2.2, 2.4.2.4 | HMPREF0675_4415 or MetaCyc_GHRZ_1404_MONOMER | -
MNXR56054_i: uracil hydro-lyase (adding D-ribose 5-phosphate;pseudouridine-5'-phosphate-forming) | H2O + pseudouridine 5'-phosphate(2-) <-> uracil + D-ribose 5-phosphate | intracellular | 3.2.-.-, 4.2.1.70 | MetaCyc_GHRZ_1423_MONOMER or MetaCyc_GHRZ_828_MONOMER | -
MNXR1306_i: Cytosine aminohydrolase | H(+) + H2O + cytosine <-> NH4(+) + uracil | intracellular | 3.5.4.1 | - | -
MNXR1475_i: dCTP aminohydrolase | H(+) + H2O + dCTP(3-) <-> NH4(+) + dUTP(3-) | intracellular | 3.5.4.13, 3.5.4.14 | MetaCyc_GHRZ_1104_MONOMER | -
MNXR59355_i: dUTP:uridine 5'-phosphotransferase | 2 H(+) + dUDP + UMP(2-) <-> uridine + dUTP(3-) | intracellular | 2.7.1.48 | HMPREF0675_4778 | -
MNXR4651_i: 2'-Deoxyuridine 5'-triphosphate:oxydized-thioredoxin 2'-oxidoreductase | thioredoxin disulfide + H2O + dUTP(3-) <-> UTP (3-) + thioredoxin | intracellular | 1.17.4.2 | HMPREF0675_5198 | -
MNXR55892_i: 2'-Deoxyuridine 5'-diphosphate:oxidized-thioredoxin 2'-oxidoreductase | thioredoxin + UDP <-> thioredoxin disulfide + H2O + dUDP | intracellular | 1.17.4.1 | HMPREF0675_4085 or HMPREF0675_5178 or HMPREF0675_5179 or MetaCyc_GHRZ_1075_MONOMER or MetaCyc_GHRZ_2160_MONOMER or MetaCyc_GHRZ_2161_MONOMER | -
MNXR55763_i: ATP:dUDP phosphotransferase | H(+) + ATP + dUDP <-> dUTP(3-) + ADP | intracellular | 2.7.4.6 | HMPREF0675_3888 | -
MNXR5117_i: NADPH:oxidized-thioredoxin oxidoreductase | H(+) + thioredoxin disulfide + NADPH <-> thioredoxin + NADP(+) | intracellular | 1.6.4.5, 1.8.1.9 | HMPREF0675_5387 or MetaCyc_GHRZ_2365_MONOMER | -
MNXR4649_i: 2'-Deoxyuridine 5'-triphosphate:oxydized-thioredoxin 2'-oxidoreductase | thioredoxin + CTP(3-) <-> thioredoxin disulfide + H2O + dCTP(3-) | intracellular | 1.17.4.2 | HMPREF0675_5198 | -
MNXR59354_i: dCTP:uridine 5'-phosphotransferase | 2 H(+) + dCDP + UMP(2-) <-> uridine + dCTP(3-) | intracellular | 2.7.1.48 | HMPREF0675_4778 | -
MNXR55764_i: ATP:dCDP phosphotransferase | H(+) + ATP + dCDP <-> dCTP(3-) + ADP | intracellular | 2.7.4.6 | HMPREF0675_3888 or MetaCyc_GHRZ_880_MONOMER | -
MNXR14584_i: Deoxycytidine triphosphate:DNA deoxynucleotidyltransferase (DNA-directed) | diphosphate(3-) + DNA <-> dCTP(3-) + DNA | intracellular | 2.7.7.7 | HMPREF0675_3001 or HMPREF0675_3248 or HMPREF0675_3290 or HMPREF0675_3789 or HMPREF0675_3843 or HMPREF0675_3955 or HMPREF0675_4211 | -
MNXR14585_i: deoxythymidine triphosphate:DNA deoxynucleotidyltransferase (DNA-directed) | diphosphate(3-) + DNA <-> dTTP(3-) + DNA | intracellular | 2.7.7.7 | HMPREF0675_3001 or HMPREF0675_3248 or HMPREF0675_3290 or HMPREF0675_3789 or HMPREF0675_3843 or HMPREF0675_3955 or HMPREF0675_4211 | -
MNXR59320_i: dTTP:uridine 5'-phosphotransferase | 2 H(+) + dTDP + UMP(2-) <-> uridine + dTTP(3-) | intracellular | 2.7.1.48 | HMPREF0675_4778 | -
MNXR55761_i: ATP:dTDP phosphotransferase | H(+) + dTDP + ATP <-> dTTP(3-) + ADP | intracellular | 2.7.4.6 | HMPREF0675_3888 or MetaCyc_GHRZ_880_MONOMER | -
MNXR59266_i: dATP:uridine 5'-phosphotransferase | H(+) + dADP + UMP(2-) <-> dATP + uridine | intracellular | 2.7.1.48 | HMPREF0675_4778 | -
MNXR59295_i: dGTP:uridine 5'-phosphotransferase | 2 H(+) + dGDP + UMP(2-) <-> uridine + dGTP(3-) | intracellular | 2.7.1.48 | HMPREF0675_4778 | -
MNXR4548_i: Uridine:phosphate alpha-D-ribosyltransferase | uridine + phosphate <-> uracil + alpha-D-ribose 1-phosphate(2-) | intracellular | 2.4.2.2, 2.4.2.3 | MetaCyc_GHRZ_1404_MONOMER | -
MNXR55890_i: 2'-Deoxycytidine diphosphate:oxidized-thioredoxin 2'-oxidoreductase | thioredoxin + CDP <-> thioredoxin disulfide + H2O + dCDP | intracellular | 1.17.4.1 | HMPREF0675_4085 or HMPREF0675_5178 or HMPREF0675_5179 | -
MNXR55188_i: ATP:dCMP phosphotransferase | dCDP + ADP <-> dCMP(2-) + ATP | intracellular | 2.7.4.14, 2.7.4.25, 2.7.4.- | HMPREF0675_4273 or MetaCyc_GHRZ_1263_MONOMER | -
MNXR55753_i: dCDP nucleotidohydrolase | H2O + dCDP <-> H(+) + dCMP(2-) + phosphate | intracellular | 3.6.1.12, 3.6.1.15, 3.6.1.19, 3.6.1.6, 3.6.1.9 | HMPREF0675_4273 | -
MNXR59158_i: UTP:RNA uridylyltransferase | diphosphate(3-) + A 3'-phosphopolynucleotide <-> UTP (3-) + A 3'-phosphopolynucleotide | intracellular | 2.7.7.48, 2.7.7.52, 2.7.7.6 | HMPREF0675_4253 or HMPREF0675_4881 or HMPREF0675_4937 or HMPREF0675_4938 | -
MNXR59153_i: polyribonucleotide:phosphate uridylyltransferase | UDP + A 3'-phosphopolynucleotide <-> A 3'-phosphopolynucleotide + phosphate | intracellular | 2.7.7.8 | HMPREF0675_4538 | -
MNXR59157_i: CTP:RNA cytidylyltransferase (DNA-directed) | A 3'-phosphopolynucleotide + CTP(3-) <-> diphosphate(3-) + A 3'-phosphopolynucleotide | intracellular | 2.7.7.48, 2.7.7.6 | HMPREF0675_4253 or HMPREF0675_4881 or HMPREF0675_4937 or HMPREF0675_4938 | -
MNXR59155_i: polyribonucleotide:phosphate cytidylyltransferase | CDP + A 3'-phosphopolynucleotide <-> A 3'-phosphopolynucleotide + phosphate | intracellular | 2.7.7.8 | HMPREF0675_4538 | -
MNXR3903_i: Uridine triphosphate pyrophosphohydrolase | H(+) + diphosphate(3-) + UMP(2-) <-> UTP (3-) + H2O | intracellular | 3.1.3.31, 3.1.4.1, 3.6.1.19, 3.6.1.23, 3.6.1.8, 3.6.1.9 | HMPREF0675_3595 or HMPREF0675_4723 | -
MNXR55759_i: ATP:UDP phosphotransferase | H(+) + UDP + ATP <-> UTP (3-) + ADP | intracellular | 2.7.4.6 | HMPREF0675_3888 or MetaCyc_GHRZ_880_MONOMER | -
MNXR32700_i: UTP:L-glutamine amido-ligase (ADP-forming) | 2 H(+) + CTP(3-) + ADP + L-glutamate + phosphate <-> UTP (3-) + H2O + ATP + L-glutamine zwitterion | intracellular | 6.3.4.2 | HMPREF0675_4439 or MetaCyc_GHRZ_1428_MONOMER | -
MNXR33037_i: hydrogen-carbonate:L-glutamine amido-ligase (ADP-forming, carbamate-phosphorylating) | H2O + 2 ATP + L-glutamine zwitterion + bicarbonate <-> 2 H(+) + carbamoyl phosphate(2-) + 2 ADP + L-glutamate + phosphate | intracellular | 6.3.5.5 | HMPREF0675_4058 or HMPREF0675_4059 or MetaCyc_GHRZ_1048_MONOMER or MetaCyc_GHRZ_1049_MONOMER | -
MNXR856_i: carbamoyl-phosphate:L-aspartate carbamoyltransferase | H(+) + N-carbamoyl-L-aspartate(2-) + phosphate <-> carbamoyl phosphate(2-) + L-aspartate(1-) | intracellular | 2.1.3.2 | HMPREF0675_4056 or MetaCyc_GHRZ_1046_MONOMER | -
MNXR5095_i: 5,10-Methylenetetrahydrofolate:dUMP C-methyltransferase | (6R)-5,10-methylenetetrahydrofolate + dUMP <-> dTMP + dihydrofolate(2-) | intracellular | 2.1.1.45 | HMPREF0675_4722 or MetaCyc_GHRZ_1708_MONOMER | -
MNXR55303_i: ATP:dTMP phosphotransferase | dTDP + ADP <-> dTMP + ATP | intracellular | 2.7.4.12, 2.7.4.9 | HMPREF0675_3289 or MetaCyc_GHRZ_287_MONOMER | -
MNXR5091_i: ATP:thymidine 5'-phosphotransferase | H(+) + dTMP + ADP <-> ATP + thymidine | intracellular | 2.7.1.21 | HMPREF0675_4109 or MetaCyc_GHRZ_1099_MONOMER | -
MNXR9364_i: (S)-dihydroorotate:fumarate oxidoreductase | orotate + succinate(2-) <-> (S)-dihydroorotate + fumarate(2-) | intracellular | 1.3.98.1 | HMPREF0675_3201 or HMPREF0675_4061 or MetaCyc_GHRZ_199_MONOMER or MetaCyc_GHRZ_1051_MONOMER | -
MNXR1576_i: (S)-dihydroorotate amidohydrolase | H2O + (S)-dihydroorotate <-> H(+) + N-carbamoyl-L-aspartate(2-) | intracellular | 3.5.2.3 | HMPREF0675_4057 or MetaCyc_GHRZ_1047_MONOMER | -
MNXR59294_i: (S)-dihydroorotate:quinone oxidoreductase | orotate + a quinol <-> a quinone + (S)-dihydroorotate | intracellular | 1.3.5.2 | HMPREF0675_3201 or HMPREF0675_4061 | -
MNXR5700_i: (S)-dihydroorotate:NAD+ oxidoreductase | H(+) + NADH(2-) + orotate <-> (S)-dihydroorotate + NAD(+) | intracellular | 1.3.1.14, 1.3.3.2, 1.3.99.11 | HMPREF0675_3201 or HMPREF0675_4061 or MetaCyc_GHRZ_199_MONOMER or MetaCyc_GHRZ_1051_MONOMER | -
MNXR34_i: 2',3'-Cyclic UMP 3'-nucleotidohydrolase | H2O + 2',3'-cyclic UMP <-> H(+) + 3'-UMP | intracellular | 3.1.4.16 | HMPREF0675_4924 | -
MNXR35_i: 2',3'-Cyclic CMP 3'-nucleotidohydrolase | H2O + 2',3'-cyclic CMP <-> H(+) + 3'-CMP | intracellular | 3.1.4.16 | HMPREF0675_4924 | -
MNXR8046_i: ATP:pseudouridine 5'-phosphotransferase | H(+) + pseudouridine 5'-phosphate(2-) + ADP <-> ATP + pseudouridine | intracellular | 2.7.1.83 | - | -
MNXR55760_i: ATP:CDP phosphotransferase | H(+) + CDP + ATP <-> CTP(3-) + ADP | intracellular | 2.7.4.3, 2.7.4.6 | HMPREF0675_3888 or MetaCyc_GHRZ_880_MONOMER | -
MNXR55788_i: CTP phosphohydrolase | H2O + CTP(3-) <-> H(+) + CDP + phosphate | intracellular | 3.1.3.2, 3.1.3.8, 3.1.4.16, 3.1.4.37, 3.6.1.15, 3.6.1.28, 3.6.1.3, 3.6.1.5, 3.6.1.6, 3.6.1.9, 3.6.3.44, 3.6.4.1, 3.6.4.12, 3.6.4.13, 3.6.4.2, 3.6.4.8, 3.6.4.9 | - | -
MNXR55182_i: ATP:CMP phosphotransferase | CDP + ADP <-> ATP + CMP | intracellular | 2.7.4.14, 2.7.4.25, 2.7.4.3 | HMPREF0675_4273 or MetaCyc_GHRZ_1263_MONOMER | -